A KEGG organism pathway
Organism: Anaplasma marginale Dawn (Prokaryotes > Bacteria > Alphaproteobacteria > Anaplasma)
Derived from the reference map by orthology, which does not show that the pathway is active here.

Reaction sequence 1:
1) Pyruvate + Thiamin diphosphate => 2-(alpha-Hydroxyethyl)thiamine diphosphate. Pyruvate + Thiamin diphosphate <=> 2-(alpha-Hydroxyethyl)thiamine diphosphate + CO2 (R00014, EC 1.2.4.1). Catalysed by pyruvate dehydrogenase E1 component subunit alpha: U370_00370; pyruvate dehydrogenase E1 component subunit beta: U370_05085.
2) 2-(alpha-Hydroxyethyl)thiamine diphosphate + Enzyme N6-(lipoyl)lysine <=> [Dihydrolipoyllysine-residue acetyltransferase] S-acetyldihydrolipoyllysine + Thiamin diphosphate (R03270, EC 1.2.4.1). Catalysed by pyruvate dehydrogenase E1 component subunit alpha: U370_00370; pyruvate dehydrogenase E1 component subunit beta: U370_05085.
3) [Dihydrolipoyllysine-residue acetyltransferase] S-acetyldihydrolipoyllysine <=> Acetyl-CoA + Enzyme N6-(dihydrolipoyl)lysine. Acetyl-CoA + Enzyme N6-(dihydrolipoyl)lysine <=> CoA + [Dihydrolipoyllysine-residue acetyltransferase] S-acetyldihydrolipoyllysine (R02569, EC 2.3.1.12). Catalysed by pyruvate dehydrogenase E2 component (dihydrolipoyllysine-residue acetyltransferase): U370_04450.
Alternative to steps 1-3: Pyruvate => Acetyl-CoA. Pyruvate + CoA + NAD+ <=> Acetyl-CoA + CO2 + NADH + H+ (R00209, EC 1.2.1.104). Catalysed by pyruvate dehydrogenase E1 component subunit alpha: U370_00370; pyruvate dehydrogenase E1 component subunit beta: U370_05085; dihydrolipoyl dehydrogenase: U370_02975; pyruvate dehydrogenase E2 component (dihydrolipoyllysine-residue acetyltransferase): U370_04450.
4) Enzyme N6-(dihydrolipoyl)lysine <=> Enzyme N6-(lipoyl)lysine. Enzyme N6-(dihydrolipoyl)lysine + NAD+ <=> Enzyme N6-(lipoyl)lysine + NADH + H+ (R07618, EC 1.8.1.4). Catalysed by dihydrolipoyl dehydrogenase: U370_02975.

Reaction sequence 2 (genes listed for only part of it):
1) Oxaloacetate => Phosphoenolpyruvate. Reaction R00431 or R00726 or R00341. No gene is listed for this step.
2) Phosphoenolpyruvate <=> 2-Phospho-D-glycerate. 2-Phospho-D-glycerate <=> Phosphoenolpyruvate + H2O (R00658, EC 4.2.1.11). Catalysed by enolase 1/2/3: eno (U370_02300).
3) 2-Phospho-D-glycerate <=> 3-Phospho-D-glycerate (R01518, EC 5.4.2.12). Catalysed by 2,3-bisphosphoglycerate-independent phosphoglycerate mutase: U370_02990.
4) 3-Phospho-D-glycerate <=> 3-Phospho-D-glyceroyl phosphate. Reaction R01512. No gene is listed for this step.
5) 3-Phospho-D-glyceroyl phosphate <=> D-Glyceraldehyde 3-phosphate. D-Glyceraldehyde 3-phosphate + Orthophosphate + NAD+ <=> 3-Phospho-D-glyceroyl phosphate + NADH + H+ (R01061, EC 1.2.1.12). Catalysed by glyceraldehyde 3-phosphate dehydrogenase (phosphorylating): gapA (U370_04795).
6) D-Glyceraldehyde 3-phosphate <=> Glycerone phosphate (R01015, EC 5.3.1.1). Catalysed by triosephosphate isomerase (TIM): U370_02125.
7) Glycerone phosphate + D-Glyceraldehyde 3-phosphate <=> D-Fructose 1,6-bisphosphate. D-Fructose 1,6-bisphosphate <=> Glycerone phosphate + D-Glyceraldehyde 3-phosphate (R01068, EC 4.1.2.13). Catalysed by fructose-bisphosphate aldolase, class I: U370_04455.
8) D-Fructose 1,6-bisphosphate => D-Fructose 6-phosphate. D-Fructose 1,6-bisphosphate + H2O <=> D-Fructose 6-phosphate + Orthophosphate (R00762, EC 3.1.3.11). Catalysed by fructose-1,6-bisphosphatase II: glpX (U370_03670).

Further reactions:
Pyruvate <=> Phosphoenolpyruvate. ATP + Pyruvate + Orthophosphate <=> AMP + Phosphoenolpyruvate + Diphosphate (R00206, EC 2.7.9.1). Catalysed by pyruvate, orthophosphate dikinase: U370_00730.

Name of this pathway: Glycolysis / Gluconeogenesis - Anaplasma marginale Dawn
KEGG pathway amw00010
Class: Metabolism > Carbohydrate metabolism

Modules complete in this genome:
Pyruvate oxidation, pyruvate => acetyl-CoA (M00307)
